One subsystem of Lactobacillus sp. UMNPBX10 (Tjmoutinho/Lactobacillus), a genome-scale metabolic model of Lactobacillus sp. UMNPBX10: 48 reactions and 42 genes.
The model file names no subsystems; reactions are grouped by the subsystem or pathway that their identifiers have in BiGG, VMH, KEGG or MetaCyc, so a group may be only a fragment of its pathway.

1. ATP:CMP phosphotransferase, EC 2.7.4.14, 2.7.4.25
   ATP + CMP + H+ ⇌ ADP + CDP  (cytosol)
   Genes: 2042037_._3_._peg_._518

2. 2'-Deoxycytidine diphosphate:oxidized-thioredoxin 2'-oxidoreductase, EC 1.17.4.1
   CDP + trdrd → H2O + dCDP + trdox  (cytosol)
   Genes: 2042037_._3_._peg_._112 and 2042037_._3_._peg_._1127 and 2042037_._3_._peg_._1128

3. ATP:dCDP phosphotransferase, EC 2.7.4.6
   ATP + dCDP ⇌ ADP + dCTP  (cytosol)
   Genes: 2042037_._3_._peg_._311

4. ATP:dCMP phosphotransferase, EC 2.7.4.14, 2.7.4.25
   ATP + H+ + dCMP ⇌ ADP + dCDP  (cytosol)
   Genes: 2042037_._3_._peg_._518

5. NADPH:oxidized-thioredoxin oxidoreductase, EC 1.6.4.5, 1.8.1.9
   NADPH + H+ + trdox ⇌ NADP + trdrd  (cytosol)
   Genes: 2042037_._3_._peg_._262 or 2042037_._3_._peg_._97

6. 2'-Deoxyuridine 5'-triphosphate:oxydized-thioredoxin 2'-oxidoreductase, EC 1.17.4.2
   CTP + trdrd → H2O + dCTP + trdox  (cytosol)
   Genes: 2042037_._3_._peg_._1073

7. 2'-Deoxyuridine 5'-triphosphate:oxydized-thioredoxin 2'-oxidoreductase, EC 1.17.4.2
   UTP + trdrd → H2O + dUTP + trdox  (cytosol)
   Genes: 2042037_._3_._peg_._1073

8. ATP:dUDP phosphotransferase, EC 2.7.4.6
   ATP + dUDP ⇌ ADP + dUTP  (cytosol)
   Genes: 2042037_._3_._peg_._311

9. dUTP nucleotidohydrolase, EC 3.6.1.19, 3.6.1.23
   H2O + dUTP → PPi + 2 H+ + dUMP  (cytosol)
   Genes: 2042037_._3_._peg_._734 or 2042037_._3_._peg_._885

10. ATP:deoxyuridine 5'-phosphotransferase, EC 2.7.1.21
   ATP + Deoxyuridine ⇌ ADP + H+ + dUMP  (cytosol)
   Genes: 2042037_._3_._peg_._1301

11. ATP:dUMP phosphotransferase, EC 2.7.4.4, 2.7.4.9
   ATP + H+ + dUMP ⇌ ADP + dUDP  (cytosol)
   Genes: 2042037_._3_._peg_._2023 or 2042037_._3_._peg_._2077

12. 2'-Deoxyuridine 5'-monophosphate phosphohydrolase, EC 3.1.3.5
   H2O + dUMP → Phosphate + Deoxyuridine  (cytosol)
   Genes: 2042037_._3_._peg_._795 or 2042037_._3_._peg_._796

13. deoxyuridine:orthophosphate 2-deoxy-D-ribosyltransferase, EC 2.4.2.1, 2.4.2.23, 2.4.2.3
   Phosphate + Deoxyuridine ⇌ Uracil + deoxyribose-1-phosphate  (cytosol)
   Genes: 2042037_._3_._peg_._1815 or 2042037_._3_._peg_._1814

14. uracil hydro-lyase (adding D-ribose 5-phosphate;pseudouridine-5'-phosphate-forming), EC 3.2.-.-, 4.2.1.70
   Uracil + ribose-5-phosphate → H2O + Pseudouridine 5'-phosphate  (cytosol)
   Genes: 2042037_._3_._peg_._1848 and 2042037_._3_._peg_._513 and 2042037_._3_._peg_._523

15. UMP:diphosphate phospho-alpha-D-ribosyltransferase, EC 2.4.2.9
   Uracil + PRPP → PPi + H+ + UMP  (cytosol)
   Genes: (2042037_._3_._peg_._546 or 2042037_._3_._peg_._658) and 2042037_._3_._peg_._1307

16. Uridine 5'-monophosphate phosphohydrolase, EC 3.1.3.5
   H2O + UMP → Phosphate + Uridine  (cytosol)
   Genes: 2042037_._3_._peg_._795 or 2042037_._3_._peg_._796

17. Uridine:phosphate alpha-D-ribosyltransferase, EC 2.4.2.2, 2.4.2.3
   Phosphate + Uridine ⇌ Uracil + Ribose 1-phosphate  (cytosol)
   Genes: 2042037_._3_._peg_._1814

18. Cytidine:orthophosphate alpha-D-ribosyltransferase, EC 2.4.2.2
   Phosphate + Cytidine ⇌ Cytosine + Ribose 1-phosphate  (cytosol)
   Genes: 2042037_._3_._peg_._1814

19. Cytosine aminohydrolase, EC 3.5.4.1
   H2O + H+ + Cytosine → NH3 + Uracil  (cytosol)
   Genes: 2042037_._3_._peg_._639

20. GTP:uridine 5'-phosphotransferase, EC 2.7.1.48
   GTP + Uridine ⇌ GDP + H+ + UMP  (cytosol)
   Genes: 2042037_._3_._peg_._821

21. ATP:UMP phosphotransferase, EC 2.7.4.14, 2.7.4.22, 2.7.4.4
   ATP + H+ + UMP ⇌ ADP + UDP  (cytosol)
   Genes: 2042037_._3_._peg_._1459 or (2042037_._3_._peg_._2023 or 2042037_._3_._peg_._2077)

22. ATP:uridine 5'-phosphotransferase, EC 2.7.1.48
   ATP + Uridine ⇌ ADP + H+ + UMP  (cytosol)
   Genes: 2042037_._3_._peg_._821

23. ITP:uridine 5'-phosphotransferase, EC 2.7.1.48
   ITP + Uridine ⇌ H+ + IDP + UMP  (cytosol)
   Genes: 2042037_._3_._peg_._821

24. ITP:cytidine 5'-phosphotransferase, EC 2.7.1.48
   ITP + Cytidine ⇌ CMP + H+ + IDP  (cytosol)
   Genes: 2042037_._3_._peg_._518

25. 5,10-Methylenetetrahydrofolate:dUMP C-methyltransferase, EC 2.1.1.45
   5-10-Methylenetetrahydrofolate + dUMP → dTMP + Dihydrofolate  (cytosol)
   Genes: 2042037_._3_._peg_._1000

26. Thymidylate 5'-phosphohydrolase, EC 3.1.3.35, 3.1.3.5
   H2O + dTMP → Phosphate + Thymidine  (cytosol)
   Genes: 2042037_._3_._peg_._795 or 2042037_._3_._peg_._796

27. ATP:thymidine 5'-phosphotransferase, EC 2.7.1.21
   ATP + Thymidine ⇌ ADP + H+ + dTMP  (cytosol)
   Genes: 2042037_._3_._peg_._1301

28. ATP:dTMP phosphotransferase, EC 2.7.4.12, 2.7.4.13, 2.7.4.9
   ATP + H+ + dTMP ⇌ ADP + dTDP  (cytosol)
   Genes: 2042037_._3_._peg_._1135

29. ATP:dTDP phosphotransferase, EC 2.7.4.6
   ATP + dTDP ⇌ ADP + TTP  (cytosol)
   Genes: 2042037_._3_._peg_._311

30. 2'-Deoxyuridine 5'-diphosphate:oxidized-thioredoxin 2'-oxidoreductase, EC 1.17.4.1
   UDP + trdrd → H2O + dUDP + trdox  (cytosol)
   Genes: 2042037_._3_._peg_._112 and 2042037_._3_._peg_._1127 and 2042037_._3_._peg_._1128

31. ATP:CDP phosphotransferase, EC 2.7.4.6
   ATP + CDP ⇌ ADP + CTP  (cytosol)
   Genes: 2042037_._3_._peg_._311

32. UTP:ammonia ligase(ADP-forming), EC 6.3.4.2
   ATP + NH3 + UTP ⇌ ADP + Phosphate + CTP + 2 H+  (cytosol)
   Genes: 2042037_._3_._peg_._856 or 2042037_._3_._peg_._1683

33. 2'-Deoxycytidine 5'-monophosphate phosphohydrolase, EC 3.1.3.-, 3.1.3.5
   H2O + dCMP → Phosphate + Deoxycytidine  (cytosol)
   Genes: 2042037_._3_._peg_._795 or 2042037_._3_._peg_._796

34. Deoxycytidine aminohydrolase, EC 3.5.4.14, 3.5.4.5
   H2O + H+ + Deoxycytidine → NH3 + Deoxyuridine  (cytosol)
   Genes: 2042037_._3_._peg_._2085

35. dCMP aminohydrolase, EC 3.5.4.12
   H2O + H+ + dCMP → NH3 + dUMP  (cytosol)
   Genes: 2042037_._3_._peg_._1251

36. Orotidine-5'-phosphate:diphosphate phospho-alpha-D-ribosyl-transferase, EC 2.4.2.10
   PRPP + Orotate → PPi + H+ + Orotidylic acid  (cytosol)
   Genes: 2042037_._3_._peg_._1827 or 2042037_._3_._peg_._1495

37. orotidine-5'-phosphate carboxy-lyase (UMP-forming), EC 4.1.1.23
   H+ + Orotidylic acid → CO2 + UMP  (cytosol)
   Genes: 2042037_._3_._peg_._1826

38. (S)-Dihydroorotate amidohydrolase, EC 3.5.2.3
   H2O + S-Dihydroorotate ⇌ H+ + N-Carbamoyl-L-aspartate  (cytosol)
   Genes: 2042037_._3_._peg_._1824 or 2042037_._3_._peg_._425

39. Cytidine-5'-monophosphate phosphohydrolase, EC 3.1.3.5, 3.1.3.91
   H2O + CMP → Phosphate + Cytidine  (cytosol)
   Genes: 2042037_._3_._peg_._795 or 2042037_._3_._peg_._796

40. GTP:cytidine 5'-phosphotransferase, EC 2.7.1.-, 2.7.1.48
   GTP + Cytidine ⇌ GDP + CMP + H+  (cytosol)
   Genes: 2042037_._3_._peg_._821

41. ATP:cytidine 5'-phosphotransferase, EC 2.7.1.-, 2.7.1.213, 2.7.1.48
   ATP + Cytidine ⇌ ADP + CMP + H+  (cytosol)
   Genes: 2042037_._3_._peg_._821

42. UTP:cytidine 5'-phosphotransferase, EC 2.7.1.48
   UTP + Cytidine ⇌ UDP + CMP + H+  (cytosol)
   Genes: 2042037_._3_._peg_._821

43. Cytidine aminohydrolase, EC 3.5.4.5
   H2O + H+ + Cytidine → NH3 + Uridine  (cytosol)
   Genes: 2042037_._3_._peg_._2085

44. 5-Methylcytosine aminohydrolase, EC 3.5.4.1
   H2O + H+ + 5-Methylcytosine → NH3 + Thymine  (cytosol)
   Genes: 2042037_._3_._peg_._639

45. hydrogen-carbonate:L-glutamine amido-ligase (ADP-forming, carbamate-phosphorylating), EC 6.3.5.5
   H2O + 2 ATP + L-Glutamine + H2CO3 → 2 ADP + Phosphate + L-Glutamate + 2 H+ + Carbamoylphosphate  (cytosol)
   Genes: (2042037_._3_._peg_._1290 or 2042037_._3_._peg_._1849) and (2042037_._3_._peg_._1291 or 2042037_._3_._peg_._1850)

46. Carbamoyl-phosphate:L-aspartate carbamoyltransferase, EC 2.1.3.2
   L-Aspartate + Carbamoylphosphate → Phosphate + H+ + N-Carbamoyl-L-aspartate  (cytosol)
   Genes: 2042037_._3_._peg_._1823

47. ATP:UDP phosphotransferase, EC 2.7.4.6
   ATP + UDP ⇌ ADP + UTP  (cytosol)
   Genes: 2042037_._3_._peg_._311

48. UTP:L-glutamine amido-ligase (ADP-forming), EC 6.3.4.2
   H2O + ATP + L-Glutamine + UTP → ADP + Phosphate + L-Glutamate + CTP + 2 H+  (cytosol)
   Genes: 2042037_._3_._peg_._856 or 2042037_._3_._peg_._1683

Genes: 2042037_._3_._peg_._518, 2042037_._3_._peg_._311, 2042037_._3_._peg_._795, 2042037_._3_._peg_._796, 2042037_._3_._peg_._1073, 2042037_._3_._peg_._1826, 2042037_._3_._peg_._639, 2042037_._3_._peg_._1251, 2042037_._3_._peg_._1827, 2042037_._3_._peg_._1495, 2042037_._3_._peg_._1824, 2042037_._3_._peg_._425, 2042037_._3_._peg_._821, 2042037_._3_._peg_._1301, 2042037_._3_._peg_._1848, 2042037_._3_._peg_._513, 2042037_._3_._peg_._523, 2042037_._3_._peg_._546, 2042037_._3_._peg_._658, 2042037_._3_._peg_._1307, 2042037_._3_._peg_._856, 2042037_._3_._peg_._1683, 2042037_._3_._peg_._1823, 2042037_._3_._peg_._1290, 2042037_._3_._peg_._1849, 2042037_._3_._peg_._1291, 2042037_._3_._peg_._1850, 2042037_._3_._peg_._1814, 2042037_._3_._peg_._2023, 2042037_._3_._peg_._2077, 2042037_._3_._peg_._2085, 2042037_._3_._peg_._112, 2042037_._3_._peg_._1127, 2042037_._3_._peg_._1128, 2042037_._3_._peg_._1459, 2042037_._3_._peg_._1815, 2042037_._3_._peg_._734, 2042037_._3_._peg_._885, 2042037_._3_._peg_._1135, 2042037_._3_._peg_._262, 2042037_._3_._peg_._97, 2042037_._3_._peg_._1000

Subsystem: Pyrimidine metabolism